One subsystem of AGORA2 Parabacteroides distasonis CL03T12C09, a genome-scale metabolic model of Parabacteroides distasonis CL03T12C09, version 2.01: 30 reactions and 19 genes.
Reactions are grouped by the subsystem they have in other AGORA2 strains.

- D-Arabinose 5-phosphate + H2O + Phosphoenolpyruvate <-> 3-Deoxy-D-manno-octulosonate 8-phosphate + phosphate in the cytoplasm. 3-deoxy-D-manno-octulosonic-acid 8-phosphate synthease, reversible (EC 2.5.1.55), encoded by HMPREF1075_RS20475.
- H2O + 3-Deoxy-D-manno-octulosonate 8-phosphate -> 3-Deoxy-D-manno-2-octulosonate + phosphate in the cytoplasm. 3-deoxy-manno-octulosonate-8-phosphatase (EC 3.1.3.45), encoded by HMPREF1075_RS19655 or WP_005861532.1.
- CTP + 3-Deoxy-D-manno-2-octulosonate -> CMP-3-deoxy-D-manno-octulosonate + Diphosphate in the cytoplasm. 3-deoxy-manno-octulosonate cytidylyltransferase (EC 2.7.7.38), encoded by HMPREF1075_RS18595 or WP_005861112.1 or WP_005855678.1 or HMPREF1075_RS04740 or WP_005854890.1 or HMPREF1075_RS02805.
- CMP-3-deoxy-D-manno-octulosonate + KDO-lipid IV(A) <-> CMP + H+ + KDO(2)-lipid IV(A) in the cytoplasm. 3-deoxy-D-manno-octulosonic acid transferase (EC 2.4.99.13), encoded by HMPREF1075_RS00810.
- Dodecanoyl-ACP (n-C12:0ACP) + KDO(2)-lipid IV(A) -> acyl carrier protein + KDO(2)-lipid IV(A) with laurate in the cytoplasm. Endotoxin Synthesis (lauroyl transferase) (EC 2.3.1.-), encoded by HMPREF1075_RS03525.
- KDO(2)-lipid IV(A) with laurate + Myristoyl-ACP (n-C14:0ACP) -> acyl carrier protein + KDO(2)-lipid (A) in the cytoplasm. Endotoxin Synthesis (myristoyl transferase) (EC 2.3.1.-), no gene assigned.
- ADP-L-glycero-D-manno-heptose + KDO(2)-lipid (A) -> ADP + H+ + heptosyl-kdo2-lipidA in the cytoplasm. heptosyltransferase I (LPS core synthesis) (EC 2.4.1.-), no gene assigned.
- ADP-L-glycero-D-manno-heptose + heptosyl-kdo2-lipidA -> ADP + H+ + heptosyl-heptosyl-kdo2-lipidA in the cytoplasm. heptosyltransferase II (LPS core synthesis) (EC 2.4.1.-), no gene assigned.
- ATP + heptosyl-heptosyl-kdo2-lipidA -> ADP + H+ + phospho-heptosyl-heptosyl-kdo2-lipidA in the cytoplasm. LPS heptose kinase I (LPS core synthesis) (EC 2.7.1.166), no gene assigned.
- ADP-L-glycero-D-manno-heptose + phospho-heptosyl-heptosyl-kdo2-lipidA -> ADP + H+ + heptosyl-phospho-heptosyl-heptosyl-kdo2-lipidA in the cytoplasm. heptosyltransferase III (LPS core synthesis) (EC 2.4.1.-), no gene assigned.
- ATP + heptosyl-phospho-heptosyl-heptosyl-kdo2-lipidA -> ADP + H+ + phospho-heptosyl-phospho-heptosyl-heptosyl-kdo2-lipidA in the cytoplasm. LPS heptose kinase II (LPS core synthesis) (EC 2.7.1.167), no gene assigned.
- CMP-3-deoxy-D-manno-octulosonate + phospho-heptosyl-phospho-heptosyl-heptosyl-kdo2-lipidA -> CMP + H+ + kdo-phospho-heptosyl-phospho-heptosyl-heptosyl-kdo2-lipidA in the cytoplasm. 3-deoxy-D-manno-octulosonic acid transferase III (LPS core biosynthesis) (EC 2.4.99.12), no gene assigned.
- dTDP-L-rhamnose + kdo-phospho-heptosyl-phospho-heptosyl-heptosyl-kdo2-lipidA -> dTDP + H+ + inner core oligosaccharide lipid A (E coli) in the cytoplasm. rhamnosyltransferase I (LPS core biosynthesis) (EC 2.4.1.-), no gene assigned.
- inner core oligosaccharide lipid A (E coli) + UDPglucose -> glucosyl-inner core oligosaccharide lipid A + H+ + UDP in the cytoplasm. glucosyltransferase I (LPS core synthesis) (EC 2.4.1.-), no gene assigned.
- glucosyl-inner core oligosaccharide lipid A + UDPglucose -> galactosyl-glucosyl-inner core oligosaccharide lipid A + H+ + UDP in the cytoplasm. galactosyltransferase I (LPS core synthesis) (EC 2.4.1.-), no gene assigned.
- galactosyl-glucosyl-inner core oligosaccharide lipid A + UDPglucose -> glucosyl-galactosyl-glucosyl-inner core oligosaccharide lipid A + H+ + UDP in the cytoplasm. glucosyltransferase II (LPS core synthesis) (EC 2.4.1.-), no gene assigned.
- glucosyl-galactosyl-glucosyl-inner core oligosaccharide lipid A + UDPglucose -> glucosyl-glucosyl-galactosyl-glucosyl-inner core oligosaccharide lipid A + H+ + UDP in the cytoplasm. glucosyltransferase III (LPS core synthesis) (EC 2.4.1.-), no gene assigned.
- ADP-L-glycero-D-manno-heptose + glucosyl-glucosyl-galactosyl-glucosyl-inner core oligosaccharide lipid A -> ADP + core oligosaccharide lipid A + H+ in the cytoplasm. heptosyltransferase IV (LPS core synthesis) (EC 2.4.1.56), no gene assigned.
- CMP-3-deoxy-D-manno-octulosonate + 2,3,23-Tetrakis(beta-hydroxymyristoyl)-D-glucosaminyl-1,6-beta-D-glucosamine 1,4-bisphosphate -> CMP + H+ + KDO-lipid IV(A) in the cytoplasm. 3-deoxy-D-manno-octulosonic acid transferase (EC 2.4.99.12), encoded by HMPREF1075_RS00810.
- Sedoheptulose 7-phosphate <-> D-Glycero-D-manno-heptose 7-phosphate in the cytoplasm. sedoheptulose 7-phosphate isomerase (reversible) (EC 5.3.1.-), no gene assigned.
- ATP + D-Glycero-D-manno-heptose 7-phosphate -> ADP + D-Glycero-D-manno-heptose 1,7-bisphosphate + H+ in the cytoplasm. D-glycero-D-manno-heptose 7-phosphate kinase (EC 2.7.1.167, 2.7.7.70), no gene assigned.
- D-Glycero-D-manno-heptose 1,7-bisphosphate + H2O -> D-Glycero-D-manno-heptose 1-phosphate + phosphate in the cytoplasm. D-glycero-D-manno-heptose 1,7-bisphosphate phosphatase (EC 3.1.3.82, 3.1.3.83), encoded by HMPREF1075_RS10150.
- ATP + D-Glycero-D-manno-heptose 1-phosphate + H+ -> ADP-D-glycero-D-manno-heptose + Diphosphate in the cytoplasm. D-glycero-D-manno-hepose 1-phosphate adenyltransferase (EC 2.7.1.167, 2.7.7.70), no gene assigned.
- ADP-D-glycero-D-manno-heptose -> ADP-L-glycero-D-manno-heptose in the cytoplasm. ADP-D-glycero-D-manno-heptose epimerase (EC 5.1.3.20), no gene assigned.
- dTDP-4-dehydro-6-deoxy-L-mannose(2-) + H+ + NADPH <-> dTDP-L-rhamnose + NADP+ in the cytoplasm. dTDP-4-dehydrorhamnose reductase, reversible (EC 1.1.1.133), encoded by HMPREF1075_RS19135 or HMPREF1075_RS19135.
- H2O + UDP-3-O-(3-hydroxytetradecanoyl)-N-acetylglucosamine -> Acetate + UDP-3-O-(3-hydroxytetradecanoyl)-D-glucosamine in the cytoplasm. UDP-3-O-acetylglucosamine deacetylase (EC 3.5.1.108), no gene assigned.
- (R)-3-Hydroxytetradecanoyl-[acyl-carrier protein] + UDP-3-O-(3-hydroxytetradecanoyl)-D-glucosamine -> acyl carrier protein + H+ + UDP-2,3-bis(3-hydroxytetradecanoyl)glucosamine in the cytoplasm. UDP-3-O-(3-hydroxymyristoyl)glucosamine acyltransferase (EC 2.3.1.191), encoded by HMPREF1075_RS01560.
- 2,3-Bis(3-hydroxytetradecanoyl)-beta-D-glucosaminyl 1-phosphate + UDP-2,3-bis(3-hydroxytetradecanoyl)glucosamine -> H+ + Lipid A Disaccharide + UDP in the cytoplasm. Lipid A disaccaride synthase (EC 2.4.1.182), encoded by HMPREF1075_RS18570 or WP_005861102.1.
- ATP + Lipid A Disaccharide -> ADP + H+ + 2,3,23-Tetrakis(beta-hydroxymyristoyl)-D-glucosaminyl-1,6-beta-D-glucosamine 1,4-bisphosphate in the cytoplasm. Tetraacyldisaccharide 4kinase (EC 2.7.1.130), encoded by HMPREF1075_RS11660 or WP_005858414.1.
- H2O + UDP-2,3-bis(3-hydroxytetradecanoyl)glucosamine -> 2 H+ + 2,3-Bis(3-hydroxytetradecanoyl)-beta-D-glucosaminyl 1-phosphate + UMP in the cytoplasm. UDP-sugar hydrolase (EC 3.6.1.45), encoded by HMPREF1075_RS18795.

Subsystem: Lipopolysaccharide biosynthesis